SRR9275004.asm1 (Gibbons-Lab/2021_microbiome_course_data): Exchange and demand reactions
Organism: an organism or community that the file does not name
231 reactions.

Boundary reactions, cytosol, leaves the system: 2-Octaprenyl-6-hydroxyphenol; P-Cresol; Lipoate (protein bound).

Boundary reactions, extracellular space, both ways: (S)-Propane-1,2-diol; 1,5-Diaminopentane; 2,5-diketo-D-gluconate; 2-Aminoethylphosphonate; N 2 methyl 3 5 dinitrophenyl 4 methyl 3 5 dinitroaniline; 2 methylpropanoic acid; 2-Phosphoglycolate; N N bis 3 5 dinitrotolyl amine; 3 methylbutanoic acid; 3-Oxoadipate; 4-Aminobutanoate; 4-Amino-5-hydroxymethyl-2-methylpyrimidine; 4-Hydroxy-benzyl alcohol; 4-Hydroxybenzoate; Trans 4 Hydroxy L proline; 5'-deoxyribose; L-alanine-L-glutamate; Alpha L Arabinan; L-Cysteate; 3 hydroxy 5Z 8Z tetradecedienic acid; D-Arabitol; L Arabinitol; Acetoacetate; Acetaldehyde; N-Acetyl-D-glucosamine; N-Acetyl-D-mannosamine; N-Acetylneuraminate; R Acetoin; Acetamide; Adenine; 2-Oxoglutarate; Beta-Alanine; Ala L asp L; Ala L glu L; D-Alanine; L-Alanine; N-Acetyl-D-glucosamine(anhydrous)N-Acetylmuramic acid; L-Arabinose; Alpha-L-Arabinan (3 subunits); Arbutin 6-phosphate; Arbutin; L-Arginine; L-Ascorbate; L-Asparagine; Arsenite; L-Aspartate; Beta Alaninamide; Biotin; Benzoate; Benzaldehyde; Benzyl alcohol; Calcium; Cellobiose; Cys Gly; Choline; Choline sulfate; N,N'-diacetylchitobiose; Citrate; Chloride; CO2; Carbon monoxide; Coenzyme A; Co2+; Creatine cytosol; L-Carnitine; Creatinine; Copper; L-Cysteine; Decanoate (n-C10:0); Dextrin; 4,5-dihydroxy-2,3-pentanedione; Diacetyl; Deoxyribose; 1-deoxy-D-xylulose; Enterochelin; Ethanolamine; Fe2+; Iron (Fe3+); Fe(III)dicitrate; Ferrypyoverdine P putida KT2440 specific; Fe-enterobactin; Folate; N-Formimidoyl-L-glutamate; D-Fructose; L-fuculose; Sn-Glycero-3-phosphocholine; Sn-Glycero-3-phosphoethanolamine; Glycerophosphoglycerol; Sn-Glycero-3-phospho-1-inositol; Glycerophosphoserine; Beta D-Galactose; D-Galactose; Galactitol; D-Glucosamine; Glycolaldehyde; D-Glucose; Alpha D-glucose; D-Glucarate; L-Glutamine; L-Glutamate; Beta-1,3/1,4-glucan (Barley, n=4, Glc beta1->3,4 Glc); Beta-1,3/1,4-glucan (Barley, n=6, Glc beta1->3,4 Glc); Glutarate; Gly asn L; Gly asp L; Glycine; Gly glu L; Gly pro L C7H12N2O3; D-Glyceraldehyde; Glycine betaine; Glycerol 3-phosphate; Glycerol; Glycolate; Reduced glutathione; Guanine; H2O; Hydrogen sulfide; H+; Bicarbonate; Hexanesulfonate; L-Histidine; L-Homoserine; Hexanoate (n-C6:0); Hypoxanthine; Isobutanol; Isocitrate; Indole 3 acetaldehyde; L-Isoleucine; Indole 3 acetate; Myo-Inositol; Iron bound extracellular staphyloferrin A; Iron bound extracellular staphyloferrin B; Potassium; Lactose; L-Leucine; Lipoate; Laminaribiose; L-Lysine; D-Malate; L-Malate; Maltose; Maltoheptaose; Maltohexaose; Maltotriose; Maltotetraose; D-Mannose; Mannobiose (beta-1,4); Mannotriose (beta-1,4); Melibiose; Methanol.

Boundary reactions, extracellular space, both ways: Met L ala L C8H16N2O3S; D-Methionine; L-Methionine; L methionine R oxide; L Methionine S oxide; L-methionine-R-sulfoxide; L-Methionine Sulfoxide; Magnesium; S-Methyl-L-methionine; Manganese; D-Mannitol; Molybdate; Methanesulfonate; Nicotinamide; Ammonium; Nitrite; Nitrate; O2; Octanoate (n-C8:0); Ornithine; Oxalate; Phenylacetaldehyde; Phenylethyl alcohol; Phenethylamine; L-Phenylalanine; Protoheme; Phosphate; Propionate (n-C3:0); Propanoyl phosphate; Diphosphate; L-Proline; Proline-histidine-glutamine tripeptide; Putrescine; Pyoverdine P putida specific; Raffinose; Ribitol; D-Ribose; Riboflavin C17H20N4O6; L-Rhamnose; Sulfur; Salmochelin-S4; Salmochelin-S4-Fe-III; D-Sorbitol; Selenate; D-Serine; L-Serine; Serine-glutamine-glycine tripeptide; Shikimate; Selenite; Sulfite; Sulfate; Spermidine; Staphyloferrin A; Staphyloferrin B; Succinate; Sucrose; L-tartrate; Taurine; Tetrathionate; Thiamin; L-Threonine; 2 4 6 Trinitrotoluene; Trehalose; L-Tryptophan; Thiosulfate; L-Tyrosine; Undecaprenyl diphosphate; Undecaprenyl phosphate; Uracil; Urate; Urea; L-Valine; Xanthine; Xylotriose; D-Xylose; Xylan (4 backbone units, 1 glcur side chain); Xylobiose; Zinc.